Cardiolipin Biosynthesis CL(i-13:0/i-19:0/i-12:0/a-25:0) (SMP0059292, PW060231)

Organism: Homo sapiens
Category: Metabolite Pathway / Disease

Reactions:
1. NADH + Dihydroxyacetone phosphate + Hydrogen Ion => NAD + Glycerol 3-phosphate; catalyst: Glycerol-3-phosphate dehydrogenase [NAD(+)], cytoplasmic (GPD1)
2. Isotridecanoyl-CoA + Glycerol 3-phosphate => Coenzyme A + LPA(i-13:0/0:0); catalyst: Glycerol-3-phosphate acyltransferase 1, mitochondrial (GPAM)
3. LPA(i-13:0/0:0) + Isononadecanoyl-CoA => Coenzyme A + PA(i-13:0/i-19:0); catalyst: 1-acyl-sn-glycerol-3-phosphate acyltransferase epsilon (AGPAT5)
4. Cytidine triphosphate + PA(i-13:0/i-19:0) => CDP-DG(i-13:0/i-19:0) + Pyrophosphate; catalyst: Phosphatidate cytidylyltransferase 2 (CDS2); EC 2.7.7.41
5. CDP-DG(i-13:0/i-19:0) + Glycerol 3-phosphate => PGP(i-13:0/i-19:0) + Cytidine monophosphate; catalyst: CDP-diacylglycerol--glycerol-3-phosphate 3-phosphatidyltransferase, mitochondrial (PGS1); EC 2.7.8.5
6. PGP(i-13:0/i-19:0) + Water => PG(i-13:0/i-19:0) + Phosphate; catalyst: Phosphatidylglycerophosphatase and protein-tyrosine phosphatase 1 (PTPMT1)
7. PG(i-13:0/i-19:0) + CDP-DG(i-12:0/a-25:0) => Cytidine monophosphate + CL(i-13:0/i-19:0/i-12:0/a-25:0); catalyst: Cardiolipin synthase (CRLS1)

Linked pathways:
Glycolysis via Dihydroxyacetone phosphate

Proteins:
Phosphatidate cytidylyltransferase 2 (CDS2, O95674); Cardiolipin synthase (CRLS1, Q9UJA2); CDP-diacylglycerol--glycerol-3-phosphate 3-phosphatidyltransferase, mitochondrial (PGS1, Q32NB8); Glycerol-3-phosphate acyltransferase 1, mitochondrial (GPAM, Q9HCL2); Glycerol-3-phosphate dehydrogenase [NAD(+)], cytoplasmic (GPD1, P21695); Phosphatidylglycerophosphatase and protein-tyrosine phosphatase 1 (PTPMT1, Q8WUK0); 1-acyl-sn-glycerol-3-phosphate acyltransferase epsilon (AGPAT5, Q9NUQ2)

Metabolites:
CDP-DG(i-12:0/a-25:0); CDP-DG(i-13:0/i-19:0); CL(i-13:0/i-19:0/i-12:0/a-25:0); Coenzyme A; Cytidine monophosphate; Cytidine triphosphate; Dihydroxyacetone phosphate; Glycerol 3-phosphate; Hydrogen Ion; Isononadecanoyl-CoA; Isotridecanoyl-CoA; LPA(i-13:0/0:0); NAD; NADH; PA(i-13:0/i-19:0); PG(i-13:0/i-19:0); PGP(i-13:0/i-19:0); Phosphate; Pyrophosphate; Water

Summary:
Cardiolipin (CL) is an important component of the inner mitochondrial membrane where it constitutes about 20% of the total lipid composition. It is essential for the optimal function of numerous enzymes that are involved in mitochondrial energy metabolism. (Wikipedia) Cardiolipin biosynthesis occurs mainly in the mitochondria, but there also exists an alternative synthesis route for CDP-diacylglycerol that takes place in the endoplasmic reticulum. This second route may supplement this pathway. All membrane-localized enzymes are coloured dark green in the image. First, dihydroxyacetone phosphate (or glycerone phosphate) from glycolysis is used by the cytosolic enzyme glycerol-3-phosphate dehydrogenase [NAD(+)] to synthesize sn-glycerol 3-phosphate. Second, the mitochondrial outer membrane enzyme glycerol-3-phosphate acyltransferase esterifies an acyl-group to the sn-1 position of sn-glycerol 3-phosphate to form 1-acyl-sn-glycerol 3-phosphate (lysophosphatidic acid or LPA). Third, the enzyme 1-acyl-sn-glycerol-3-phosphate acyltransferase converts LPA into phosphatidic acid (PA or 1,2-diacyl-sn-glycerol 3-phosphate) by esterifying an acyl-group to the sn-2 position of the glycerol backbone. PA is then transferred to the inner mitochondrial membrane to continue cardiolipin synthesis. Fourth, magnesium-dependent phosphatidate cytidylyltransferase catalyzes the conversion of PA into CDP-diacylglycerol. Fifth, CDP-diacylglycerol--glycerol-3-phosphate 3-phosphatidyltransferase synthesizes phosphatidylglycerophosphate (PGP). Sixth, phosphatidylglycerophosphatase and protein-tyrosine phosphatase dephosphorylates PGP to form phosphatidylglycerol (PG). Last, cardiolipin synthase catalyzes the synthesis of cardiolipin by transferring a phosphatidyl group from a second CDP-diacylglycerol to PG. It requires a divalent metal cation cofactor. Newly synthesized cardiolipins undergo remodeling, a process carried out by the enzyme tafazzin. A mutated tafazzin gene disrupts this post-synthetic remodeling and causes Barth syndrome (BTHS), an X-linked human disease (PMID: 16973164). BTHS patients seem to lack acyl specificity and consequently, many potential cardiolipin species can exist (PMID: 16226238).

References:
PMID 16678169, PMID 21173190, PMID 22409430, PMID 18238778, PMID 16460752, PMID 24549054, PMID 7772607, PMID 14702039, PMID 17974005